A KEGG organism pathway
Organism: Dactylosporangium roseum (Prokaryotes > Bacteria > Actinomycetota > Dactylosporangium)
Genes are placed on KEGG's reference pathway by orthology. The organism may not use every step.
Only part of this genome's gene assignments is listed here. (part 1 of 2)

Reaction sequence 1
1. Acetyl-CoA <=> Acetyl phosphate. Acetyl-CoA + Orthophosphate <=> CoA + Acetyl phosphate (R00230, EC 2.3.1.8). Catalysed by phosphate acetyltransferase: pta (Drose_11290).
2. Acetyl phosphate <=> Acetate. ATP + Acetate <=> ADP + Acetyl phosphate (R00315, EC 2.7.2.1). Catalysed by acetate kinase: Drose_11295.

Reaction sequence 2
1. Phosphoenolpyruvate + CO2 <=> Oxaloacetate. Orthophosphate + Oxaloacetate <=> H2O + Phosphoenolpyruvate + CO2 (R00345, EC 4.1.1.31). Catalysed by phosphoenolpyruvate carboxylase: ppc (Drose_33595).
2. Oxaloacetate <=> (S)-Malate. (S)-Malate + NAD+ <=> Oxaloacetate + NADH + H+ (R00342, EC 1.1.1.37). Catalysed by malate dehydrogenase: Drose_20345.

Reaction sequence 3 (genes listed for only part of it)
1. Acetyl-CoA <=> Pyruvate. 2 Reduced ferredoxin + Acetyl-CoA + CO2 + 2 H+ <=> 2 Oxidized ferredoxin + Pyruvate + CoA (R01196, EC 1.2.7.11). Catalysed by 2-oxoglutarate/2-oxoacid ferredoxin oxidoreductase subunit alpha: Drose_03375, Drose_15465, Drose_20520; 2-oxoglutarate/2-oxoacid ferredoxin oxidoreductase subunit beta: Drose_03380, Drose_15460, Drose_20515.
2. Pyruvate <=> Phosphoenolpyruvate. ATP + Pyruvate + Orthophosphate <=> AMP + Phosphoenolpyruvate + Diphosphate (R00206, EC 2.7.9.1). Catalysed by pyruvate, orthophosphate dikinase: ppdK (Drose_23300), ppdK (Drose_31055).
3. Phosphoenolpyruvate <=> Oxaloacetate. Reaction R00345 (ppc), as in step 1 of reaction sequence 2.
  Alternative to steps 2-3: Pyruvate <=> Oxaloacetate. ATP + Pyruvate + HCO3- <=> ADP + Orthophosphate + Oxaloacetate (R00344, EC 6.4.1.1). Catalysed by pyruvate carboxylase subunit A: Drose_00150.
4. Oxaloacetate <=> (S)-Malate. Reaction R00342 (Drose_20345), as in step 2 of reaction sequence 2.
5. (S)-Malate <=> Fumarate. (S)-Malate <=> Fumarate + H2O (R01082, EC 4.2.1.2). Catalysed by fumarate hydratase, class I: Drose_01445; fumarate hydratase, class II: Drose_01470.
6. Fumarate <=> Succinate. Quinone + Succinate <=> Hydroquinone + Fumarate (R02164, EC 1.3.5.1). Catalysed by succinate dehydrogenase iron-sulfur subunit: Drose_11890.
7. Succinate <=> Succinyl-CoA. ATP + Succinate + CoA <=> ADP + Orthophosphate + Succinyl-CoA (R00405, EC 6.2.1.5). Catalysed by succinyl-CoA synthetase alpha subunit: Drose_25040, sucD (Drose_33705); succinyl-CoA synthetase beta subunit: sucC (Drose_33710).
8. Succinyl-CoA <=> 2-Oxoglutarate. 2 Reduced ferredoxin + Succinyl-CoA + CO2 + 2 H+ <=> 2 Oxidized ferredoxin + 2-Oxoglutarate + CoA (R01197, EC 1.2.7.11, 1.2.7.3). Catalysed by 2-oxoglutarate/2-oxoacid ferredoxin oxidoreductase subunit alpha: Drose_03375, Drose_15465, Drose_20520; 2-oxoglutarate/2-oxoacid ferredoxin oxidoreductase subunit beta: Drose_03380, Drose_15460, Drose_20515.
9. 2-Oxoglutarate <=> Isocitrate. Reaction R00267.
10. Isocitrate <=> cis-Aconitate. Isocitrate <=> cis-Aconitate + H2O (R01900, EC 4.2.1.3). Catalysed by aconitate hydratase A / 2-methylisocitrate dehydratase: Drose_09750, acnA (Drose_24455).
11. cis-Aconitate <=> Citrate. Citrate <=> cis-Aconitate + H2O (R01325, EC 4.2.1.3). Catalysed by aconitate hydratase A / 2-methylisocitrate dehydratase: Drose_09750, acnA.
12. Citrate <=> (3S)-Citryl-CoA. Reaction R01322.
13. (3S)-Citryl-CoA <=> Oxaloacetate + Acetyl-CoA. Reaction R00354.

Reaction sequence 4 (genes listed for only part of it)
1. beta-D-Glucose 6-phosphate <=> D-Glucono-1,5-lactone 6-phosphate. Reaction R02736 or R10907.
2. D-Glucono-1,5-lactone 6-phosphate <=> 6-Phospho-D-gluconate. D-Glucono-1,5-lactone 6-phosphate + H2O <=> 6-Phospho-D-gluconate (R02035, EC 3.1.1.31). Catalysed by 6-phosphogluconolactonase: pgl (Drose_09530).
3. 6-Phospho-D-gluconate <=> D-Ribulose 5-phosphate. 6-Phospho-D-gluconate + NADP+ <=> D-Ribulose 5-phosphate + CO2 + NADPH + H+ (R01528, EC 1.1.1.44). Catalysed by 6-phosphogluconate dehydrogenase: gnd (Drose_00020), gndA (Drose_22690). Alternatively: 6-Phospho-D-gluconate + NAD+ <=> D-Ribulose 5-phosphate + CO2 + NADH + H+ (R10221, EC 1.1.1.343). Catalysed by 6-phosphogluconate dehydrogenase: gnd, gndA.
4. D-Ribulose 5-phosphate <=> D-Xylulose 5-phosphate (R01529, EC 5.1.3.1). Catalysed by ribulose-phosphate 3-epimerase: rpe (Drose_27630).
5. From the product of step 3: D-Ribulose 5-phosphate <=> D-Ribose 5-phosphate. Reaction R01056.
6. D-Ribose 5-phosphate + D-Xylulose 5-phosphate <=> Sedoheptulose 7-phosphate + D-Glyceraldehyde 3-phosphate. Reaction R01641.
7. Sedoheptulose 7-phosphate + D-Glyceraldehyde 3-phosphate <=> D-Erythrose 4-phosphate + D-Fructose 6-phosphate (R08575, EC 2.2.1.2). Catalysed by transaldolase: tal (Drose_09550).
8. D-Erythrose 4-phosphate + D-Xylulose 5-phosphate <=> D-Fructose 6-phosphate + D-Glyceraldehyde 3-phosphate. Reaction R01067.
9. D-Fructose 6-phosphate <=> alpha-D-Glucose 6-phosphate. alpha-D-Glucose 6-phosphate <=> D-Fructose 6-phosphate (R13199, EC 5.3.1.9). Catalysed by glucose-6-phosphate isomerase: pgi (Drose_20945).
10. alpha-D-Glucose 6-phosphate <=> beta-D-Glucose 6-phosphate (R02739, EC 5.3.1.9). Catalysed by glucose-6-phosphate isomerase: pgi.

Reaction sequence 5 (genes listed for only part of it)
1. CO2 + D-Ribulose 1,5-bisphosphate <=> 3-Phospho-D-glycerate. Reaction R00024.
2. 3-Phospho-D-glycerate <=> 3-Phospho-D-glyceroyl phosphate. Reaction R01512.
3. 3-Phospho-D-glyceroyl phosphate <=> D-Glyceraldehyde 3-phosphate. D-Glyceraldehyde 3-phosphate + Orthophosphate + NAD+ <=> 3-Phospho-D-glyceroyl phosphate + NADH + H+ (R01061, EC 1.2.1.12). Catalysed by glyceraldehyde 3-phosphate dehydrogenase (phosphorylating): gap (Drose_09500), gap (Drose_23260).
4. D-Glyceraldehyde 3-phosphate <=> Glycerone phosphate (R01015, EC 5.3.1.1). Catalysed by triosephosphate isomerase (TIM): tpiA (Drose_09510).
5. D-Glyceraldehyde 3-phosphate + Glycerone phosphate <=> D-Fructose 1,6-bisphosphate. D-Fructose 1,6-bisphosphate <=> Glycerone phosphate + D-Glyceraldehyde 3-phosphate (R01068, EC 4.1.2.13). Catalysed by fructose-bisphosphate aldolase, class I: Drose_31905; fructose-bisphosphate aldolase, class II: Drose_35255, fbaA (Drose_37945).
6. D-Fructose 1,6-bisphosphate <=> D-Fructose 6-phosphate. D-Fructose 1,6-bisphosphate + H2O <=> D-Fructose 6-phosphate + Orthophosphate (R00762, EC 3.1.3.11). Catalysed by fructose-1,6-bisphosphatase II: glpX (Drose_04795).
7. D-Fructose 6-phosphate + D-Glyceraldehyde 3-phosphate <=> D-Erythrose 4-phosphate + D-Xylulose 5-phosphate. Reaction R01067.
8. D-Erythrose 4-phosphate + Glycerone phosphate <=> Sedoheptulose 1,7-bisphosphate. Sedoheptulose 1,7-bisphosphate <=> Glycerone phosphate + D-Erythrose 4-phosphate (R01829, EC 4.1.2.13). Catalysed by fructose-bisphosphate aldolase, class I: Drose_31905; fructose-bisphosphate aldolase, class II: Drose_35255, fbaA.
9. From the product of step 7: D-Erythrose 4-phosphate + D-Fructose 6-phosphate <=> Sedoheptulose 7-phosphate + D-Glyceraldehyde 3-phosphate. Reaction R08575 (tal), as in step 7 of reaction sequence 4.
10. From the product of step 8: Sedoheptulose 1,7-bisphosphate <=> Sedoheptulose 7-phosphate. Reaction R01845.
11. Sedoheptulose 7-phosphate + D-Glyceraldehyde 3-phosphate <=> D-Ribose 5-phosphate + D-Xylulose 5-phosphate. Reaction R01641.
12. D-Ribose 5-phosphate <=> D-Ribulose 5-phosphate. Reaction R01056.
13. From the product of step 11: D-Xylulose 5-phosphate <=> D-Ribulose 5-phosphate. Reaction R01529 (rpe), as in step 4 of reaction sequence 4.
14. D-Ribulose 5-phosphate <=> D-Ribulose 1,5-bisphosphate. Reaction R01523.

Reaction sequence 6
1. 5-Amino-6-(1-D-ribitylamino)uracil <=> 5-Amino-5-(4-hydroxybenzyl)-6-(D-ribitylimino)-5,6-dihydrouracil. 5-Amino-6-(1-D-ribitylamino)uracil + L-Tyrosine + S-Adenosyl-L-methionine <=> 5-Amino-5-(4-hydroxybenzyl)-6-(D-ribitylimino)-5,6-dihydrouracil + Iminoglycine + L-Methionine + 5'-Deoxyadenosine (R12161, EC 2.5.1.147). Catalysed by FO synthase: Drose_33150.
2. 5-Amino-5-(4-hydroxybenzyl)-6-(D-ribitylimino)-5,6-dihydrouracil <=> 7,8-Didemethyl-8-hydroxy-5-deazariboflavin. 5-Amino-5-(4-hydroxybenzyl)-6-(D-ribitylimino)-5,6-dihydrouracil + S-Adenosyl-L-methionine <=> 7,8-Didemethyl-8-hydroxy-5-deazariboflavin + Ammonia + L-Methionine + 5'-Deoxyadenosine (R12162, EC 4.3.1.32). Catalysed by FO synthase: Drose_33150.
3. New starting compound: (2S)-2-Phospholactate <=> (2S)-Lactyl-2-diphospho-5'-guanosine. (2S)-2-Phospholactate + GTP <=> (2S)-Lactyl-2-diphospho-5'-guanosine + Diphosphate (R09397, EC 2.7.7.68). Catalysed by 2-phospho-L-lactate/phosphoenolpyruvate guanylyltransferase: cofC (Drose_07840).
4. (2S)-Lactyl-2-diphospho-5'-guanosine + 7,8-Didemethyl-8-hydroxy-5-deazariboflavin <=> Coenzyme F420-0. 7,8-Didemethyl-8-hydroxy-5-deazariboflavin + (2S)-Lactyl-2-diphospho-5'-guanosine <=> Coenzyme F420-0 + GMP (R09398, EC 2.7.8.28). Catalysed by LPPG:FO 2-phospho-L-lactate transferase: Drose_33160.
5. Coenzyme F420-0 <=> Coenzyme F420-1. Coenzyme F420-0 + GTP + L-Glutamate <=> Coenzyme F420-1 + GDP + Orthophosphate (R09399, EC 6.3.2.31). Catalysed by dehydro coenzyme F420 reductase / coenzyme F420-0:L-glutamate ligase / coenzyme F420-1:gamma-L-glutamate ligase: Drose_33165.
6. Coenzyme F420-1 <=> Coenzyme F420. Coenzyme F420-1 + GTP + L-Glutamate <=> Coenzyme F420 + GDP + Orthophosphate (R09400, EC 6.3.2.34). Catalysed by dehydro coenzyme F420 reductase / coenzyme F420-0:L-glutamate ligase / coenzyme F420-1:gamma-L-glutamate ligase: Drose_33165.

Reaction sequence 7 (genes listed for only part of it)
1. Phenylacetic acid <=> Phenylacetyl-CoA. ATP + Phenylacetic acid + CoA <=> AMP + Diphosphate + Phenylacetyl-CoA (R02539, EC 6.2.1.30). Catalysed by phenylacetate-CoA ligase: paaF (Drose_20865).
2. Phenylacetyl-CoA <=> 2-(1,2-Epoxy-1,2-dihydrophenyl)acetyl-CoA. Phenylacetyl-CoA + Oxygen + NADPH + H+ <=> 2-(1,2-Epoxy-1,2-dihydrophenyl)acetyl-CoA + H2O + NADP+ (R09838, EC 1.14.13.149). Catalysed by ring-1,2-phenylacetyl-CoA epoxidase subunit PaaA: paaA (Drose_00900); ring-1,2-phenylacetyl-CoA epoxidase subunit PaaB: paaB (Drose_00905); ring-1,2-phenylacetyl-CoA epoxidase subunit PaaC: paaC (Drose_00910); ring-1,2-phenylacetyl-CoA epoxidase subunit PaaD: paaJ (Drose_00915); ring-1,2-phenylacetyl-CoA epoxidase subunit PaaE: paaK (Drose_00920).
3. 2-(1,2-Epoxy-1,2-dihydrophenyl)acetyl-CoA <=> 2-Oxepin-2(3H)-ylideneacetyl-CoA. Reaction R09837.
4. 2-Oxepin-2(3H)-ylideneacetyl-CoA <=> 3-Oxo-5,6-dehydrosuberyl-CoA semialdehyde. Reaction R09836.
5. 3-Oxo-5,6-dehydrosuberyl-CoA semialdehyde <=> 3-Oxo-5,6-dehydrosuberyl-CoA. Reaction R09820.
6. 3-Oxo-5,6-dehydrosuberyl-CoA <=> 5-Carboxy-2-pentenoyl-CoA. Reaction R09839.
7. 5-Carboxy-2-pentenoyl-CoA <=> (3S)-3-Hydroxyadipyl-CoA. 5-Carboxy-2-pentenoyl-CoA + H2O <=> (3S)-3-Hydroxyadipyl-CoA (R06942, EC 4.2.1.17). Catalysed by enoyl-CoA hydratase: Drose_07500; 3-hydroxyacyl-CoA dehydrogenase / enoyl-CoA hydratase / 3-hydroxybutyryl-CoA epimerase: Drose_20095.
8. (3S)-3-Hydroxyadipyl-CoA <=> 3-Oxoadipyl-CoA. (3S)-3-Hydroxyadipyl-CoA + NAD+ <=> 3-Oxoadipyl-CoA + NADH + H+ (R06941, EC 1.1.1.157, 1.1.1.35). Catalysed by 3-hydroxybutyryl-CoA dehydrogenase: Drose_24410; 3-hydroxyacyl-CoA dehydrogenase / enoyl-CoA hydratase / 3-hydroxybutyryl-CoA epimerase: Drose_20095.
9. 3-Oxoadipyl-CoA <=> Succinyl-CoA. Succinyl-CoA + Acetyl-CoA <=> CoA + 3-Oxoadipyl-CoA (R00829, EC 2.3.1.16). Catalysed by acetyl-CoA acyltransferase: Drose_08970.

Further reactions
  Acetyl-CoA <=> Malonyl-CoA. ATP + Acetyl-CoA + HCO3- <=> ADP + Orthophosphate + Malonyl-CoA (R00742, EC 6.4.1.2). Catalysed by acetyl-CoA/propionyl-CoA/long-chain acyl-CoA carboxylase, biotin carboxylase, biotin carboxyl carrier protein: Drose_04675, Drose_24375; acetyl-CoA/propionyl-CoA carboxylase carboxyl transferase subunit: Drose_30440.
  3-Hydroxypropionyl-CoA <=> Propenoyl-CoA. 3-Hydroxypropionyl-CoA <=> Propenoyl-CoA + H2O (R03045, EC 4.2.1.17). Catalysed by enoyl-CoA hydratase: Drose_07500; 3-hydroxyacyl-CoA dehydrogenase / enoyl-CoA hydratase / 3-hydroxybutyryl-CoA epimerase: Drose_20095.
  Propanoyl-CoA <=> (S)-Methylmalonyl-CoA. ATP + Propanoyl-CoA + HCO3- <=> ADP + Orthophosphate + (S)-Methylmalonyl-CoA (R01859, EC 6.4.1.3). Catalysed by acetyl-CoA/propionyl-CoA/long-chain acyl-CoA carboxylase, biotin carboxylase, biotin carboxyl carrier protein: Drose_04675, Drose_24375; acetyl-CoA/propionyl-CoA carboxylase carboxyl transferase subunit: Drose_30440; propionyl-CoA/long-chain acyl-CoA carboxylase carboxyl transferase subunit: Drose_04725.
  (S)-Methylmalonyl-CoA <=> (R)-Methylmalonyl-CoA. (R)-Methylmalonyl-CoA <=> (S)-Methylmalonyl-CoA (R02765, EC 5.1.99.1). Catalysed by methylmalonyl-CoA/ethylmalonyl-CoA epimerase: mce (Drose_07390).
  (R)-Methylmalonyl-CoA <=> Succinyl-CoA (R00833, EC 5.4.99.2). Catalysed by methylmalonyl-CoA mutase: scpA (Drose_11475), Drose_11480.
  Crotonoyl-CoA <=> (S)-3-Hydroxybutanoyl-CoA. (S)-3-Hydroxybutanoyl-CoA <=> Crotonoyl-CoA + H2O (R03026, EC 4.2.1.17). Catalysed by enoyl-CoA hydratase: Drose_07500; 3-hydroxyacyl-CoA dehydrogenase / enoyl-CoA hydratase / 3-hydroxybutyryl-CoA epimerase: Drose_20095.
  (S)-3-Hydroxybutanoyl-CoA <=> Acetoacetyl-CoA. (S)-3-Hydroxybutanoyl-CoA + NAD+ <=> Acetoacetyl-CoA + NADH + H+ (R01975, EC 1.1.1.35). Catalysed by 3-hydroxyacyl-CoA dehydrogenase / enoyl-CoA hydratase / 3-hydroxybutyryl-CoA epimerase: Drose_20095.
  Acetoacetyl-CoA <=> Acetyl-CoA. 2 Acetyl-CoA <=> CoA + Acetoacetyl-CoA (R00238, EC 2.3.1.16, 2.3.1.9). Catalysed by acetyl-CoA C-acetyltransferase: Drose_07395, Drose_12935, Drose_20090, Drose_20590, Drose_20600, Drose_24705, Drose_26265, Drose_33420, Drose_36845; acetyl-CoA acyltransferase: Drose_08970.
  4-Hydroxy-2-oxopentanoate <=> Pyruvate + Acetaldehyde. Acetaldehyde + Pyruvate <=> 4-Hydroxy-2-oxopentanoate (R00750, EC 4.1.3.39). Catalysed by 4-hydroxy 2-oxovalerate aldolase: dmpG (Drose_16820).
  Acetaldehyde <=> Acetyl-CoA. Acetaldehyde + CoA + NAD+ <=> Acetyl-CoA + NADH + H+ (R00228, EC 1.2.1.10). Catalysed by acetaldehyde dehydrogenase: Drose_16825.
  Acetoacetyl-CoA <=> (R)-3-Hydroxybutanoyl-CoA. (R)-3-Hydroxybutanoyl-CoA + NADP+ <=> Acetoacetyl-CoA + NADPH + H+ (R01977, EC 1.1.1.36). Catalysed by acetoacetyl-CoA reductase: Drose_15885.
  (2S)-Ethylmalonyl-CoA <=> (2R)-Ethylmalonyl-CoA (R09979, EC 5.1.99.1). Catalysed by methylmalonyl-CoA/ethylmalonyl-CoA epimerase: mce.
  (2R)-Ethylmalonyl-CoA <=> (2S)-Methylsuccinyl-CoA (R09292, EC 5.4.99.63). Catalysed by ethylmalonyl-CoA mutase: Drose_07215.
  Oxaloacetate + Acetyl-CoA <=> Citrate. Citrate + CoA <=> Acetyl-CoA + H2O + Oxaloacetate (R00351, EC 2.3.3.1). Catalysed by citrate synthase: Drose_10650, Drose_30770, Drose_35445.
  2-Oxoglutarate <=> L-Glutamate. L-Glutamate + NADP+ + H2O <=> 2-Oxoglutarate + Ammonia + NADPH + H+ (R00248, EC 1.4.1.13, 1.4.1.4). Catalysed by glutamate dehydrogenase (NADP+): gdhA (Drose_23070); glutamate synthase (NADPH) large chain: gltB (Drose_09210).
  5-Aminopentanoate <=> 5-Oxopentanoate. 5-Aminopentanoate + 2-Oxoglutarate <=> 5-Oxopentanoate + L-Glutamate (R02274, EC 2.6.1.48). Catalysed by 4-aminobutyrate aminotransferase / (S)-3-amino-2-methylpropionate transaminase / 5-aminovalerate transaminase: gabT (Drose_16665), gabT (Drose_16810).
  5-Oxopentanoate <=> Glutarate. 5-Oxopentanoate + NAD+ + H2O <=> Glutarate + NADH + H+ (R02401, EC 1.2.1.20). Catalysed by succinate-semialdehyde dehydrogenase / glutarate-semialdehyde dehydrogenase: Drose_13925.
  (S)-2-Hydroxyglutarate <=> 2-Oxoglutarate. (S)-2-Hydroxyglutarate + Quinone <=> 2-Oxoglutarate + Hydroquinone (R12217, EC 1.1.5.13). Catalysed by (S)-2-hydroxyglutarate dehydrogenase: lhgO (Drose_08730).
  Glutaryl-CoA <=> Crotonoyl-CoA. Glutaryl-CoA + Electron-transferring flavoprotein <=> Crotonoyl-CoA + Reduced electron-transferring flavoprotein + CO2 (R02488, EC 1.3.8.6). Catalysed by glutaryl-CoA dehydrogenase: Drose_25835.
  Glycine <=> L-Serine. 5,10-Methylenetetrahydrofolate + Glycine + H2O <=> Tetrahydrofolate + L-Serine (R00945, EC 2.1.2.1). Catalysed by glycine hydroxymethyltransferase: Drose_07120, Drose_07655, Drose_13430, Drose_24080.
  D-Glycerate <=> 2-Phospho-D-glycerate. D-Glycerate + ATP <=> 2-Phospho-D-glycerate + ADP (R08572, EC 2.7.1.165). Catalysed by glycerate 2-kinase: Drose_29970.
  2-Phospho-D-glycerate <=> Phosphoenolpyruvate. 2-Phospho-D-glycerate <=> Phosphoenolpyruvate + H2O (R00658, EC 4.2.1.11). Catalysed by enolase 1/2/3: eno (Drose_33560).
  trans-Cinnamate <=> cis-3-(3-Carboxyethenyl)-3,5-cyclohexadiene-1,2-diol. trans-Cinnamate + Oxygen + NADH + H+ <=> cis-3-(3-Carboxyethenyl)-3,5-cyclohexadiene-1,2-diol + NAD+ (R06783, EC 1.14.12.19). Catalysed by 3-phenylpropionate/trans-cinnamate dioxygenase ferredoxin reductase component: Drose_31015.
  Acetate <=> Acetyl-CoA. ATP + Acetate + CoA <=> AMP + Diphosphate + Acetyl-CoA (R00235, EC 6.2.1.1). Catalysed by acetyl-CoA synthetase: acs (Drose_01120).
  5,10-Methylenetetrahydrofolate <=> 5-Methyltetrahydrofolate. 5-Methyltetrahydrofolate + NAD+ <=> 5,10-Methylenetetrahydrofolate + NADH + H+ (R07168, EC 1.5.1.54). Catalysed by methylenetetrahydrofolate reductase (NADH): metF (Drose_29590).
  (2R)-O-Phospho-3-sulfolactate <=> (2R)-3-Sulfolactate. (2R)-O-Phospho-3-sulfolactate + H2O <=> (2R)-3-Sulfolactate + Orthophosphate (R05789, EC 3.1.3.71). Catalysed by 2-phosphosulfolactate phosphatase: Drose_36815.
  (2R)-3-Sulfolactate <=> 3-Sulfopyruvate. (2R)-3-Sulfolactate + NAD+ <=> 3-Sulfopyruvate + NADH + H+ (R07136, EC 1.1.1.37). Catalysed by malate dehydrogenase: Drose_20345.
  L-Aspartate <=> 4-Phospho-L-aspartate. ATP + L-Aspartate <=> ADP + 4-Phospho-L-aspartate (R00480, EC 2.7.2.4). Catalysed by aspartate kinase: Drose_35560.
  4-Phospho-L-aspartate <=> L-Aspartate 4-semialdehyde. L-Aspartate 4-semialdehyde + Orthophosphate + NADP+ <=> 4-Phospho-L-aspartate + NADPH + H+ (R02291, EC 1.2.1.11). Catalysed by aspartate-semialdehyde dehydrogenase: Drose_29870, Drose_35555.
  2-Dehydro-3-deoxy-6-phospho-D-gluconate <=> Pyruvate + D-Glyceraldehyde 3-phosphate. 2-Dehydro-3-deoxy-6-phospho-D-gluconate <=> D-Glyceraldehyde 3-phosphate + Pyruvate (R05605, EC 4.1.2.14). Catalysed by 2-dehydro-3-deoxyphosphogluconate aldolase / (4S)-4-hydroxy-2-oxoglutarate aldolase: eda (Drose_23170).
  3-Oxopropanoate <=> Acetyl-CoA. 3-Oxopropanoate + CoA + NAD+ <=> Acetyl-CoA + CO2 + NADH + H+ (R00705, EC 1.2.1.18, 1.2.1.27). Catalysed by malonate-semialdehyde dehydrogenase (acetylating) / methylmalonate-semialdehyde dehydrogenase: Drose_11315.
  3-Oxopropanoate <=> Acetyl-CoA. 3-Oxopropanoate + CoA + NADP+ <=> Acetyl-CoA + CO2 + NADPH + H+ (R00706, EC 1.2.1.18). Catalysed by malonate-semialdehyde dehydrogenase (acetylating) / methylmalonate-semialdehyde dehydrogenase: Drose_11315.
  D-Fructose 6-phosphate <=> D-Fructose 1,6-bisphosphate. ATP + D-Fructose 6-phosphate <=> ADP + D-Fructose 1,6-bisphosphate (R00756, EC 2.7.1.11). Catalysed by ATP-dependent phosphofructokinase / diphosphate-dependent phosphofructokinase: Drose_29725.
  Sulfate <=> Adenylyl sulfate. ATP + Sulfate <=> Diphosphate + Adenylyl sulfate (R00529, EC 2.7.7.4). Catalysed by sulfate adenylyltransferase subunit 1: cysN (Drose_03855); sulfate adenylyltransferase subunit 2: cysD (Drose_03850).
  2-Oxo-2,3-dihydrofuran-5-acetate <=> 3-Oxoadipate. 2-Oxo-2,3-dihydrofuran-5-acetate + H2O <=> 3-Oxoadipate (R02991, EC 3.1.1.24). Catalysed by 3-oxoadipate enol-lactonase: pcaD (Drose_17685).
  Nitrite <=> Nitrate. Nitrite + Acceptor + H2O <=> Nitrate + Reduced acceptor (R00798, EC 1.7.99.-). Catalysed by nitrate reductase / nitrite oxidoreductase, beta subunit: narH (Drose_23320); nitrate reductase gamma subunit: narI (Drose_23330).
  Nitrate <=> Nitrite. Nitrate + Hydroquinone <=> Nitrite + Quinone + H2O (R09497, EC 1.7.5.1). Catalysed by nitrate reductase / nitrite oxidoreductase, beta subunit: narH; nitrate reductase gamma subunit: narI.
  (Z)-But-2-ene-1,2,3-tricarboxylate <=> (2S,3R)-3-Hydroxybutane-1,2,3-tricarboxylate. (2S,3R)-3-Hydroxybutane-1,2,3-tricarboxylate <=> (Z)-But-2-ene-1,2,3-tricarboxylate + H2O (R04425, EC 4.2.1.99). Catalysed by aconitate hydratase A / 2-methylisocitrate dehydratase: Drose_09750, acnA.
  Acetaldehyde <=> Acetate. Acetaldehyde + NAD+ + H2O <=> Acetate + NADH + H+ (R00710, EC 1.2.1.3). Catalysed by aldehyde dehydrogenase (NAD+): Drose_04585, Drose_13855, Drose_25450, Drose_28265.

The pathway described above: Microbial metabolism in diverse environments - Dactylosporangium roseum
KEGG pathway dros01120
Class: Pathway map
